One subsystem of blankName (QuantitativeBiology/ai-hackathon-humangem), a genome-scale metabolic model of Homo sapiens: 9 reactions and 18 genes.

- AKG + FADH2 -> 2-hydroxyglutarate + FAD in the cytosol. 2-Hydroxyglutarate:(acceptor) 2-oxidoreductase (EC 1.1.99.2), encoded by L2HGDH.
- AKG + H+ + NADH -> 2-hydroxyglutarate + NAD+ in the cytosol. MAR00719 (EC 1.1.1.95), encoded by PHGDH.
- acetoacetate + ATP + CoA -> acetoacetyl-CoA + AMP + PPi in the cytosol. Acetoacetate:CoA ligase (AMP-forming) (EC 6.2.1.16), encoded by AACS. PMID 4073493.
- acetoacetyl-CoA + CoA <-> 2 acetyl-CoA in the cytosol. acetyl-CoA:acetyl-CoA C-acetyltransferase (EC 2.3.1.9), encoded by ACAT2. PMID 10064897, 10806397, 1121274, 11330060, 15733928, 1679347, 16927236, 17236799, 1735445, 1979337, 3194209, 6131897, 6378901, 7911016, 8241273.
- butyryl-CoA + FAD -> crotonyl-CoA + FADH2 in the mitochondria. butanoyl-CoA:electron-transfer flavoprotein 2,3-oxidoreductase (EC 1.3.99.3), encoded by ACADM or ACADS or ACAD8 or ACAD9 or ACADSB or ACAD11. PMID 13295225, 3597357.
- (R)-3-hydroxybutanoyl-CoA <-> crotonyl-CoA + H2O in the mitochondria. (3R)-3-hydroxybutanoyl-CoA hydro-lyase (EC 4.2.1.55), encoded by ECHDC2.
- (R)-3-hydroxybutanoate + NAD+ <-> acetoacetate + H+ + NADH in the mitochondria. (R)-3-Hydroxybutanoate:NAD+ oxidoreductase (EC 1.1.1.30), encoded by BDH1 or BDH2. PMID 1639787, 3355176, 3705199, 475768, 719045, 7686368, 8608144, 8679568.
- acetoacetyl-CoA + acetyl-CoA + H2O -> CoA + H+ + HMG-CoA in the peroxisome. acetyl-CoA:acetoacetyl-CoA C-acetyltransferase (thioester-hydrolysing, carboxymethyl-forming) (EC 2.3.3.10), encoded by HMGCS1. PMID 11087424, 11108725, 1358203, 7893153.
- 2-hydroxybutyrate + NAD+ <-> 2-oxobutyrate + H+ + NADH in the cytosol. 2-hydroxybutyrate:NAD+ oxidoreductase (EC 1.1.1.27), encoded by LDHB or LDHC or LDHAL6A or LDHAL6B.

Genes: L2HGDH, PHGDH, ACAT2, AACS, ACADM, ACADS, ACAD8, ACAD9, ACADSB, ACAD11, BDH1, BDH2, HMGCS1, LDHB, LDHC, LDHAL6A, LDHAL6B, ECHDC2

Subsystem: Butanoate metabolism